One subsystem of AGORA2 Bacteroides sp 20 3, a genome-scale metabolic model of Bacteroides sp 20 3, version 2.01: 11 reactions and 12 genes.

1. isochorismate synthase, EC 5.4.99.6
   chorismate <=> Isochorismate  (cytosol)
   Genes: 469591.4.2624.peg

2. 2-succinyl-5-enolpyruvyl-6-hydroxy-3-cyclohexene-1-carboxylic-acid synthase, EC 2.2.1.9
   2-Oxoglutarate + H+ + Isochorismate => 2-Succinyl-5-enolpyruvyl-6-hydroxy-3-cyclohexene-1-carboxylate + CO2  (cytosol)
   Genes: 469591.4.2623.peg

3. 2-succinyl-6-hydroxy-2,4-cyclohexadiene-1-carboxylate synthase, EC 4.2.99.20
   2-Succinyl-5-enolpyruvyl-6-hydroxy-3-cyclohexene-1-carboxylate => 2-Succinyl-6-hydroxy-2,4-cyclohexadiene-1-carboxylate + Pyruvate  (cytosol)
   Genes: 469591.4.2625.peg or 469591.4.2626.peg

4. O-succinylbenzoate-CoA synthase, EC 4.2.1.-
   2-Succinyl-6-hydroxy-2,4-cyclohexadiene-1-carboxylate => H2O + o-Succinylbenzoate  (cytosol)
   Genes: 469591.4.2621.peg

5. o-succinylbenzoate-CoA ligase, EC 6.2.1.26
   ATP + CoA + o-Succinylbenzoate => AMP + Diphosphate + O-Succinylbenzoyl-CoA  (cytosol)
   Genes: 469591.4.2620.peg

6. naphthoate synthase, EC 4.1.3.36
   O-Succinylbenzoyl-CoA => CoA + 1,4-Dihydroxy-2-naphthoate  (cytosol)
   Genes: 469591.4.2622.peg

7. 1,4-dihydroxy-2-naphthoate octaprenyltransferase (EC 2.5.1.74)
   1,4-Dihydroxy-2-naphthoate + Phytyl diphosphate <=> CO2 + Demethylphylloquinone + H+ + Diphosphate  (cytosol)
   Genes: 469591.4.peg.2123

8. 2-heptaprenyl-1,4-naphthoquinone methyltransferase (EC 2.1.1.163), EC 2.1.1.-
   S-Adenosyl-L-methionine + Demethylphylloquinone <=> S-Adenosyl-L-homocysteine + H+ + phylloquinone  (cytosol)
   Genes: 469591.4.peg.1932 or 469591.4.peg.1932 or 469591.4.peg.4310

9. S-adenosylmethione:2-demthylmenaquinone methyltransferase (menaquinone 8)
   2-Demethylmenaquinone 8 + S-Adenosyl-L-methionine <=> S-Adenosyl-L-homocysteine + H+ + Menaquinone 8  (cytosol)
   Genes: 469591.4.1932.peg

10. 1,4-dihydroxy-2-naphthoate octaprenyltransferase
   1,4-Dihydroxy-2-naphthoate + all-trans-Octaprenyl diphosphate => 2-Demethylmenaquinone 8 + CO2 + H+ + Diphosphate  (cytosol)
   Genes: 469591.4.2123.peg

11. 1,4-dihydroxy-2-naphthoate octaprenyltransferase, EC 2.5.1.74
   1,4-Dihydroxy-2-naphthoate + H+ + all-trans-Octaprenyl diphosphate => 2-Demethylmenaquinol 8 + CO2 + Diphosphate  (cytosol)
   Genes: 469591.4.peg.2123

Subsystem: Ubiquinone and other terpenoid-quinone biosynthesis